A KEGG organism pathway
Organism: Mirounga angustirostris (Northern elephant seal) (Eukaryotes > Animals > Mammals > Carnivora)
Genes are placed on KEGG's reference pathway by orthology. The organism may not use every step.
Only part of this genome's gene assignments is listed here.

Reaction sequence 1
1) Oxaloacetate + Acetyl-CoA => Citrate. Citrate + CoA <=> Acetyl-CoA + H2O + Oxaloacetate (R00351, EC 2.3.3.1). Catalysed by citrate synthase: CS (123843631).
2) Citrate => Isocitrate. Citrate <=> cis-Aconitate + H2O (R01325, EC 4.2.1.3). Catalysed by aconitate hydratase: ACO2 (123843205), ACO1 (123850285). Then: Isocitrate <=> cis-Aconitate + H2O (R01900, EC 4.2.1.3). Catalysed by aconitate hydratase: ACO2, ACO1. Alternatively: Citrate <=> Isocitrate (R01324, EC 4.2.1.3). Catalysed by aconitate hydratase: ACO2, ACO1.
3) Isocitrate => 2-Oxoglutarate. Isocitrate + NADP+ <=> Oxalosuccinate + NADPH + H+ (R01899, EC 1.1.1.42). Catalysed by isocitrate dehydrogenase: IDH1 (123838905), IDH2 (123841990). Then: Oxalosuccinate <=> 2-Oxoglutarate + CO2 (R00268, EC 1.1.1.42). Catalysed by isocitrate dehydrogenase: IDH1, IDH2. Alternatively: Isocitrate + NADP+ <=> 2-Oxoglutarate + CO2 + NADPH + H+ (R00267, EC 1.1.1.42). Catalysed by isocitrate dehydrogenase: IDH1, IDH2. Alternatively: Isocitrate + NAD+ <=> 2-Oxoglutarate + CO2 + NADH + H+ (R00709, EC 1.1.1.41). Catalysed by isocitrate dehydrogenase (NAD+): IDH3G (123850792), IDH3B (123851629), IDH3A (123860812).

Further reactions
3-Methyl-2-oxobutanoic acid <=> L-Valine. L-Valine + 2-Oxoglutarate <=> 3-Methyl-2-oxobutanoic acid + L-Glutamate (R01214, EC 2.6.1.42). Catalysed by branched-chain amino acid aminotransferase: BCAT1 (123843900), BCAT2 (123855836).
(S)-3-Methyl-2-oxopentanoic acid <=> L-Isoleucine. L-Isoleucine + 2-Oxoglutarate <=> (S)-3-Methyl-2-oxopentanoic acid + L-Glutamate (R02199, EC 2.6.1.42). Catalysed by branched-chain amino acid aminotransferase: BCAT1, BCAT2.
L-Glutamate => N-Acetyl-L-glutamate. Acetyl-CoA + L-Glutamate <=> CoA + N-Acetyl-L-glutamate (R00259, EC 2.3.1.1). Catalysed by N-acetylglutamate synthase: NAGS (123853940).
N-Acetylornithine => L-Ornithine. N-Acetylornithine + H2O <=> Acetate + L-Ornithine (R00669, EC 3.5.1.14). Catalysed by aminoacylase: ABHD14A (123833743).
Links 2-Oxoglutarate + L-Phenylalanine and L-Glutamate + Phenylpyruvate. L-Phenylalanine + 2-Oxoglutarate <=> Phenylpyruvate + L-Glutamate (R00694, EC 2.6.1.1). Catalysed by aspartate aminotransferase, mitochondrial: GOT2 (123855401).
Links 2-Oxoglutarate + L-Tyrosine and L-Glutamate + 3-(4-Hydroxyphenyl)pyruvate. L-Tyrosine + 2-Oxoglutarate <=> 3-(4-Hydroxyphenyl)pyruvate + L-Glutamate (R00734, EC 2.6.1.1). Catalysed by aspartate aminotransferase, mitochondrial: GOT2.
2-Oxoglutarate => Succinyl-CoA. 2-Oxoglutarate + CoA + NAD+ <=> Succinyl-CoA + CO2 + NADH + H+ (R08549, EC 1.2.1.105). Catalysed by 2-oxoglutarate dehydrogenase E1 component: OGDH (123835766), OGDHL (123845510); dihydrolipoyl dehydrogenase: DLD (123835706); 2-oxoglutarate dehydrogenase E2 component (dihydrolipoamide succinyltransferase): DLST (123861789).
2-Oxoadipate => Glutaryl-CoA. 2-Oxoadipate + CoA + NAD+ <=> Glutaryl-CoA + CO2 + NADH + H+ (R01933, EC 1.2.1.-). Catalysed by dihydrolipoyl dehydrogenase: DLD; 2-oxoglutarate dehydrogenase E2 component (dihydrolipoamide succinyltransferase): DLST; 2-oxoadipate dehydrogenase E1 component: DHTKD1 (123844231).
2-Oxoadipate <=> L-2-Aminoadipate. L-2-Aminoadipate + 2-Oxoglutarate <=> 2-Oxoadipate + L-Glutamate (R01939, EC 2.6.1.39). Catalysed by kynurenine/2-aminoadipate aminotransferase: AADAT (123840513).
Pyruvate => Acetyl-CoA. Pyruvate + CoA + NAD+ <=> Acetyl-CoA + CO2 + NADH + H+ (R00209, EC 1.2.1.104). Catalysed by pyruvate dehydrogenase E1 component subunit alpha: PDHA1 (123844794), PDHA2 (123847582); pyruvate dehydrogenase E1 component subunit beta: PDHB (123833678); dihydrolipoyl dehydrogenase: DLD; pyruvate dehydrogenase E2 component (dihydrolipoyllysine-residue acetyltransferase): DLAT (123857805).
3-Methyl-2-oxobutanoic acid => 2-Methylpropanoyl-CoA. 3-Methyl-2-oxobutanoic acid + CoA + NAD+ <=> 2-Methylpropanoyl-CoA + CO2 + NADH + H+ (R01210, EC 1.2.1.25). Catalysed by 2-oxoisovalerate dehydrogenase E1 component subunit alpha: BCKDHA (123855692); dihydrolipoyl dehydrogenase: DLD; 2-oxoisovalerate dehydrogenase E2 component (dihydrolipoyl transacylase): DBT (123859337).
2-Oxobutanoate <=> (S)-2-Aminobutanoate. (S)-2-Aminobutanoate + 2-Oxoglutarate <=> 2-Oxobutanoate + L-Glutamate (R10991, EC 2.6.1.42). Catalysed by branched-chain amino acid aminotransferase: BCAT1, BCAT2.
2-Oxobutanoate <=> (S)-2-Aminobutanoate. L-Alanine + 2-Oxobutanoate <=> Pyruvate + (S)-2-Aminobutanoate (R10992, EC 2.6.1.44). Catalysed by alanine-glyoxylate transaminase / (R)-3-amino-2-methylpropionate-pyruvate transaminase: AGXT2 (123853427).
(S)-3-Methyl-2-oxopentanoic acid => (S)-2-Methylbutanoyl-CoA. (S)-3-Methyl-2-oxopentanoic acid + CoA + NAD+ <=> (S)-2-Methylbutanoyl-CoA + CO2 + NADH + H+ (R03171, EC 1.2.1.25). Catalysed by 2-oxoisovalerate dehydrogenase E1 component subunit alpha: BCKDHA; dihydrolipoyl dehydrogenase: DLD; 2-oxoisovalerate dehydrogenase E2 component (dihydrolipoyl transacylase): DBT.
Oxaloacetate <=> L-Aspartate. L-Aspartate + 2-Oxoglutarate <=> Oxaloacetate + L-Glutamate (R00355, EC 2.6.1.1). Catalysed by aspartate aminotransferase, mitochondrial: GOT2.
4-Methyl-2-oxopentanoate <=> L-Leucine. L-Leucine + 2-Oxoglutarate <=> 4-Methyl-2-oxopentanoate + L-Glutamate (R01090, EC 2.6.1.42). Catalysed by branched-chain amino acid aminotransferase: BCAT1, BCAT2.
4-Methyl-2-oxopentanoate => 3-Methylbutanoyl-CoA. 4-Methyl-2-oxopentanoate + CoA + NAD+ <=> 3-Methylbutanoyl-CoA + CO2 + NADH + H+ (R01651, EC 1.2.1.25). Catalysed by 2-oxoisovalerate dehydrogenase E1 component subunit alpha: BCKDHA; dihydrolipoyl dehydrogenase: DLD; 2-oxoisovalerate dehydrogenase E2 component (dihydrolipoyl transacylase): DBT.
L-Alanine <=> Pyruvate. L-Alanine + Glyoxylate <=> Pyruvate + Glycine (R00369, EC 2.6.1.44). Catalysed by alanine-glyoxylate transaminase / (R)-3-amino-2-methylpropionate-pyruvate transaminase: AGXT2; alanine-glyoxylate transaminase / serine-glyoxylate transaminase / serine-pyruvate transaminase: AGXT (123838261).
Links 2-Oxo-5-methylthiopentanoic acid and Homomethionine. 2-Oxo-5-methylthiopentanoic acid + L-Amino acid <=> Homomethionine + 2-Oxo acid (R08622, EC 2.6.1.-). Catalysed by branched-chain amino acid aminotransferase: BCAT1, BCAT2.
Links 2-Oxo-6-methylthiohexanoic acid and Dihomomethionine. 2-Oxo-6-methylthiohexanoic acid + L-Amino acid <=> Dihomomethionine + 2-Oxo acid (R08626, EC 2.6.1.-). Catalysed by branched-chain amino acid aminotransferase: BCAT1, BCAT2.

This pathway is 2-Oxocarboxylic acid metabolism - Mirounga angustirostris (Northern elephant seal).
KEGG pathway mano01210
Class: Pathway map

Modules complete in this genome
Lysine degradation, lysine => saccharopine => acetoacetyl-CoA (M00032)
Citrate cycle, first carbon oxidation, oxaloacetate => 2-oxoglutarate (M00010)
Pyruvate oxidation, pyruvate => acetyl-CoA (M00307)
